One subsystem of EMBL GEMs Bifidobacterium bifidum PRL2010, a genome-scale metabolic model of Bifidobacterium bifidum PRL2010: 65 reactions and 45 genes.
The model file names no subsystems; reactions are grouped by the subsystem or pathway that their identifiers have in BiGG, VMH, KEGG or MetaCyc, so a group may be only a fragment of its pathway.

1. 4-aminobenzoate synthase, EC 4.1.3.38
   4-amino-4-deoxychorismate → 4-Aminobenzoate + H+ + Pyruvate  (cytosol)
   Genes: YP_003970836.1

2. 1-deoxy-D-xylulose 5-phosphate synthase, EC 2.2.1.7
   Glyceraldehyde 3-phosphate + H+ + Pyruvate → CO2 + 1-deoxy-D-xylulose 5-phosphate  (cytosol)
   Genes: YP_003971419.1

3. 1-deoxy-D-xylulose reductoisomerase, EC 1.1.1.267
   1-deoxy-D-xylulose 5-phosphate + H+ + NADPH → 2-C-methyl-D-erythritol 4-phosphate + NADP+  (cytosol)
   Genes: YP_003970644.1

4. 2-C-methyl-D-erythritol 4-phosphate cytidylyltransferase, EC 2.7.7.60
   2-C-methyl-D-erythritol 4-phosphate + CTP + H+ → 4-(cytidine 5'-diphospho)-2-C-methyl-D-erythritol + Diphosphate  (cytosol)
   Genes: YP_003970828.1

5. 4-(cytidine 5'-diphospho)-2-C-methyl-D-erythritol kinase, EC 2.7.1.148
   4-(cytidine 5'-diphospho)-2-C-methyl-D-erythritol + ATP → 2-phospho-4-(cytidine 5'-diphospho)-2-C-methyl-D-erythritol + ADP + H+  (cytosol)
   Genes: YP_003971878.1

6. 2-C-methyl-D-erythritol 2,4-cyclodiphosphate synthase, EC 4.6.1.12
   2-phospho-4-(cytidine 5'-diphospho)-2-C-methyl-D-erythritol → 2-C-methyl-D-erythritol 2,4-cyclodiphosphate + CMP  (cytosol)
   Genes: YP_003970862.1

7. 2C-methyl-D-erythritol 2,4 cyclodiphosphate dehydratase
   2-C-methyl-D-erythritol 2,4-cyclodiphosphate + NADH → 1-hydroxy-2-methyl-2-(E)-butenyl 4-diphosphate + H2O + NAD+  (cytosol)
   Genes: YP_003970645.1

8. 1-hydroxy-2-methyl-2-(E)-butenyl 4-diphosphate reductase (dmpp), EC 1.17.1.2
   H+ + 1-hydroxy-2-methyl-2-(E)-butenyl 4-diphosphate + NADH → Dimethylallyl diphosphate + H2O + NAD+  (cytosol)
   Genes: YP_003970719.1 or YP_003970867.1

9. Dimethylallyltranstransferase, EC 2.5.1.1
   Dimethylallyl diphosphate + Isopentenyl diphosphate → Geranyl diphosphate + Diphosphate  (cytosol)
   Genes: YP_003971351.1

10. Geranyltranstransferase, EC 2.5.1.10
   Geranyl diphosphate + Isopentenyl diphosphate → Farnesyl diphosphate + Diphosphate  (cytosol)
   Genes: YP_003971351.1

11. Octaprenyl pyrophosphate synthase, EC 2.5.1.90
   Farnesyl diphosphate + 5 Isopentenyl diphosphate → All-trans-Octaprenyl diphosphate + 5 Diphosphate  (cytosol)
   Genes: YP_003971351.1

12. 1,4-dihydroxy-2-naphthoate octaprenyltransferase
   1,4-Dihydroxy-2-naphthoate + All-trans-Octaprenyl diphosphate → 2-Demethylmenaquinone 8 + CO2 + H+ + Diphosphate  (cytosol)
   Genes: YP_003971556.1

13. S-adenosylmethione:2-demethylmenaquinone methyltransferase
   2-Demethylmenaquinone 8 + S-Adenosyl-L-methionine → S-Adenosyl-L-homocysteine + H+ + Menaquinone 8  (cytosol)

14. L-aspartate oxidase
   L-Aspartate + Menaquinone 8 → H+ + Iminoaspartate + Menaquinol 8  (cytosol)
   Genes: YP_003970733.1

15. Quinolinate synthase, EC 2.5.1.72
   Dihydroxyacetone phosphate + Iminoaspartate → 2 H2O + Phosphate + Quinolinate  (cytosol)
   Genes: YP_003970732.1

16. Nicotinate-nucleotide diphosphorylase (carboxylating), EC 2.4.2.19
   2 H+ + 5-Phospho-alpha-D-ribose 1-diphosphate + Quinolinate → CO2 + Nicotinate D-ribonucleotide + Diphosphate  (cytosol)
   Genes: YP_003970734.1

17. 1-hydroxy-2-methyl-2-(E)-butenyl 4-diphosphate reductase (ipdp), EC 1.17.1.2
   H+ + 1-hydroxy-2-methyl-2-(E)-butenyl 4-diphosphate + NADH → H2O + Isopentenyl diphosphate + NAD+  (cytosol)
   Genes: YP_003970719.1 or YP_003970867.1

18. Thiazole phosphate synthesis
   ATP + L-Cysteine + 1-deoxy-D-xylulose 5-phosphate + L-Tyrosine → 4-Methyl-5-(2-phosphoethyl)-thiazole + L-Alanine + AMP + CO2 + H+ + H2O + Diphosphate + 4-Hydroxy-benzyl alcohol  (cytosol)
   Genes: YP_003971824.1 or YP_003971825.1

19. Thiamine-phosphate diphosphorylase, EC 2.5.1.3
   2-Methyl-4-amino-5-hydroxymethylpyrimidine diphosphate + 4-Methyl-5-(2-phosphoethyl)-thiazole + H+ → Diphosphate + Thiamin monophosphate  (cytosol)
   Genes: YP_003970621.1

20. Thiamine-phosphate kinase, EC 2.7.4.16
   ATP + Thiamin monophosphate → ADP + Thiamine diphosphate  (cytosol)

21. Acidphosphatase, EC 3.1.3.2
   2 H2O + Thiamine diphosphate → H+ + 2 Phosphate + Thiamin  (cytosol)

22. Thiazole phosphate synthesis
   ATP + Dehydroglycine + 1-deoxy-D-xylulose 5-phosphate + H+ + IscS with bound sulfur + NADPH → 4-Methyl-5-(2-phosphoethyl)-thiazole + AMP + CO2 + 2 H2O + IscS sulfur acceptor protein + NADP+ + Diphosphate  (cytosol)

23. ISC Cysteine desulfuration
   L-Cysteine + IscS sulfur acceptor protein → L-Alanine + IscS with bound sulfur  (cytosol)
   Genes: YP_003970735.1

24. 4-amino-2-methyl-5-phosphomethylpyrimidine synthetase
   5-amino-1-(5-phospho-D-ribosyl)imidazole + H2O + NAD+ → 4-Amino-2-methyl-5-phosphomethylpyrimidine + 2 Formate + 3 H+ + NADH  (cytosol)
   Genes: YP_003970624.1

25. Phosphomethylpyrimidine kinase, EC 2.7.4.7
   4-Amino-2-methyl-5-phosphomethylpyrimidine + ATP → 2-Methyl-4-amino-5-hydroxymethylpyrimidine diphosphate + ADP  (cytosol)
   Genes: YP_003970621.1 or YP_003971309.1

26. 2-Methyl-4-amino-5-hydroxymethylpyrimidine diphosphatase
   2-Methyl-4-amino-5-hydroxymethylpyrimidine diphosphate + H2O → 4-Amino-2-methyl-5-phosphomethylpyrimidine + H+ + Phosphate  (cytosol)
   Genes: YP_003971768.1

27. L-aspartate oxidase
   L-Aspartate + Ubiquinone-8 → H+ + Iminoaspartate + Ubiquinol-8  (cytosol)
   Genes: YP_003970733.1

28. L-aspartate oxidase, EC 1.5.99
   L-Aspartate + Fumarate → H+ + Iminoaspartate + Succinate  (cytosol)
   Genes: YP_003970733.1

29. L-aspartate oxidase, EC 1.4.3.16
   L-Aspartate + O2 → H+ + Hydrogen peroxide + Iminoaspartate  (cytosol)
   Genes: YP_003970733.1

30. Dihydrofolate synthase, EC 6.3.2.17
   ATP + Dihydropteroate + L-Glutamate → ADP + 7,8-Dihydrofolate + H+ + Phosphate  (cytosol)
   Genes: YP_003970709.1

31. Dihydrofolate reductase, EC 1.5.1.3
   7,8-Dihydrofolate + H+ + NADPH ⇌ NADP+ + 5,6,7,8-Tetrahydrofolate  (cytosol)
   Genes: YP_003971545.1

32. Erythrose 4-phosphate dehydrogenase, EC 1.2.1.72
   D-Erythrose 4-phosphate + H2O + NAD+ ⇌ 4-Phospho-D-erythronate + 2 H+ + NADH  (cytosol)

33. Erythronate 4-phosphate (4per) dehydrogenase, EC 1.1.1.290
   4-Phospho-D-erythronate + NAD+ ⇌ H+ + NADH + 2-Oxo-3-hydroxy-4-phosphobutanoate  (cytosol)

34. O-Phospho-4-hydroxy-L-threonine:2-oxoglutarate aminotransferase, EC 2.6.1.52
   L-Glutamate + 2-Oxo-3-hydroxy-4-phosphobutanoate ⇌ 2-Oxoglutarate + O-Phospho-4-hydroxy-L-threonine  (cytosol)
   Genes: YP_003971551.1

35. 4-Hydroxy-L-threonine synthase, EC 4.2.3.1
   H2O + O-Phospho-4-hydroxy-L-threonine → 4-Hydroxy-L-threonine + Phosphate  (cytosol)
   Genes: YP_003971231.1

36. 4-Hydroxy-L-threonine kinase, EC 2.7.1
   4-Hydroxy-L-threonine + ATP → ADP + H+ + O-Phospho-4-hydroxy-L-threonine  (cytosol)

37. FAD reductase, EC 1.5.1.45
   FAD + H+ + NADH → FADH2 + NAD+  (cytosol)
   Genes: YP_003970625.1

38. Glutathione oxidoreductase, EC 1.8.1.7
   Oxidized glutathione + H+ + NADPH ⇌ 2 Reduced glutathione + NADP+  (cytosol)
   Genes: YP_003971579.1

39. GTP cyclohydrolase I, EC 3.5.4.16
   GTP + H2O → 2-Amino-4-hydroxy-6-(erythro-1,2,3-trihydroxypropyl)dihydropteridine triphosphate + Formate + H+  (cytosol)
   Genes: YP_003971514.1

40. Dihydroneopterin triphosphate pyrophosphatase, EC 3.6.1.67
   2-Amino-4-hydroxy-6-(erythro-1,2,3-trihydroxypropyl)dihydropteridine triphosphate + H2O → Dihydroneopterin monophosphate + H+ + Diphosphate  (cytosol)
   Genes: YP_003970291.1 or YP_003971429.1

41. Dihydroneopterin monophosphate dephosphorylase, EC 3.6.1.-
   Dihydroneopterin monophosphate + H2O → Dihydroneopterin + Phosphate  (cytosol)
   Genes: YP_003971429.1 or YP_003971849.1

42. GTP diphosphokinase, EC 2.7.6.5
   ATP + GTP → AMP + Guanosine 3'-diphosphate 5'-triphosphate + H+  (cytosol)
   Genes: YP_003971339.1 or YP_003971368.1

43. Guanosine 3'-diphosphate 5'-triphosphate 3'-diphosphatase, EC 3.1.7.2
   Guanosine 3'-diphosphate 5'-triphosphate + H2O → GTP + Diphosphate  (cytosol)

44. Hydroxyethylthiazole kinase, EC 2.7.1.50
   4-Methyl-5-(2-hydroxyethyl)-thiazole + ATP → 4-Methyl-5-(2-phosphoethyl)-thiazole + ADP + H+  (cytosol)
   Genes: YP_003970625.1

45. Hydroxymethylpyrimidine kinase (ATP), EC 2.7.1.49
   4-Amino-5-hydroxymethyl-2-methylpyrimidine + ATP → 4-Amino-2-methyl-5-phosphomethylpyrimidine + ADP + H+  (cytosol)
   Genes: YP_003970621.1 or YP_003971309.1

46. NAD diphosphatase, EC 3.6.1.9
   H2O + NAD+ → AMP + 2 H+ + NMN  (cytosol)
   Genes: YP_003970543.1 or YP_003970811.1

47. Nicotinamide-nucleotide adenylyltransferase, EC 2.7.7.18
   ATP + H+ + NMN → NAD+ + Diphosphate  (cytosol)

48. NAD kinase, EC 2.7.1.23
   ATP + NAD+ → ADP + H+ + NADP+  (cytosol)
   Genes: YP_003971238.1

49. NAD nucleosidase, EC 3.5.1.-
   H2O + NAD+ → ADPribose + H+ + Nicotinamide  (cytosol)

50. Nicotinamidase, EC 3.5.1.19
   H2O + Nicotinamide → Nicotinate + Ammonium  (cytosol)
   Genes: YP_003970903.1

51. Nicotinic acid mononucleotide pyrophosphorylase, EC 6.3.4.21
   ATP + H2O + Nicotinate + 5-Phospho-alpha-D-ribose 1-diphosphate → ADP + Nicotinate D-ribonucleotide + Phosphate + Diphosphate  (cytosol)
   Genes: YP_003970506.1

52. NAD synthase (nh3), EC 6.3.1.5
   ATP + Deamino-NAD+ + Ammonium → AMP + H+ + NAD+ + Diphosphate  (cytosol)
   Genes: YP_003971330.1

53. Naphthoate synthase, EC 4.1.3.36
   O-Succinylbenzoyl-CoA → CoA + 1,4-Dihydroxy-2-naphthoate  (cytosol)

54. Pantothenate kinase, EC 2.7.1.33
   ATP + (R)-Pantothenate → D-4'-Phosphopantothenate + ADP + H+  (cytosol)
   Genes: YP_003971439.1

55. Phosphopantothenoylcysteine decarboxylase, EC 4.1.1.36
   N-((R)-4-Phosphopantothenoyl)-L-cysteine + H+ → CO2 + Pantetheine 4'-phosphate  (cytosol)

56. Pantetheine-phosphate adenylyltransferase, EC 2.7.7.3
   ATP + H+ + Pantetheine 4'-phosphate → Dephospho-CoA + Diphosphate  (cytosol)
   Genes: YP_003970498.1

57. Dephospho-CoA kinase, EC 2.7.1.24
   ATP + Dephospho-CoA → ADP + CoA + H+  (cytosol)
   Genes: YP_003970868.1

58. Riboflavin kinase, EC 2.7.1.26
   ATP + Riboflavin → ADP + FMN + H+  (cytosol)
   Genes: YP_003971585.1

59. FMN adenylyltransferase, EC 2.7.7.2
   ATP + FMN + H+ → FAD + Diphosphate  (cytosol)
   Genes: YP_003971585.1

60. Tyrosine lyase, EC 4.1.99.19
   S-Adenosyl-L-methionine + NADPH + L-Tyrosine → P-Cresol + 5'-Deoxyadenosine + Dehydroglycine + H+ + L-Methionine + NADP+  (cytosol)
   Genes: YP_003971825.1

61. 5'-deoxyadenosine nuclosidase
   5'-Deoxyadenosine + H2O → 5'-deoxyribose + Adenine  (cytosol)
   Genes: YP_003971669.1

62. Iron-sulfur cluster damage (peroxide, spontaneous)
   2 [4Fe-4S] iron-sulfur cluster + 2 H+ + Hydrogen peroxide → 2 [3Fe-4S] damaged iron-sulfur cluster + 2 Fe3+ + 2 H2O  (cytosol)
   Genes: none (spontaneous)

63. Iron-sulfur cluster repair
   [3Fe-4S] damaged iron-sulfur cluster + Fe2+ → [4Fe-4S] iron-sulfur cluster  (cytosol)

64. Pyridoxine 5-phosphate phosphatase, EC 3.1.3.74
   H2O + Pyridoxine 5'-phosphate → Phosphate + Pyridoxine  (cytosol)
   Genes: YP_003971333.1

65. Pyridoxine kinase, EC 2.7.1.35
   ATP + Pyridoxine → ADP + H+ + Pyridoxine 5'-phosphate  (cytosol)

Genes: YP_003971768.1, YP_003971231.1, YP_003971669.1, YP_003970836.1, YP_003970624.1, YP_003970733.1, YP_003971878.1, YP_003971545.1, YP_003970709.1, YP_003971556.1, YP_003971351.1, YP_003970719.1, YP_003970867.1, YP_003971429.1, YP_003971849.1, YP_003970291.1, YP_003970868.1, YP_003970644.1, YP_003971419.1, YP_003970625.1, YP_003971585.1, YP_003971579.1, YP_003971514.1, YP_003971339.1, YP_003971368.1, YP_003970621.1, YP_003971309.1, YP_003970735.1, YP_003970645.1, YP_003970862.1, YP_003970828.1, YP_003970543.1, YP_003970811.1, YP_003971238.1, YP_003971330.1, YP_003970506.1, YP_003970903.1, YP_003970734.1, YP_003971551.1, YP_003971333.1, YP_003971439.1, YP_003970498.1, YP_003970732.1, YP_003971824.1, YP_003971825.1

Subsystem: Cofactor and Prosthetic Group Biosynthesis